Ligilactobacillus_salivarius_MAG_01_testmultiplegenomes (TheMEMOLab/SalmonMicrobialGenomeAtlas_SMGA): Plant polysaccharide degradation
Organism: Ligilactobacillus salivarius
4 reactions and 2 genes.

1. a-galactosidase (melibiose) (GALS3), EC 3.2.1.22
   H2O + Melibiose => D-Galactose + D-glucose  (cytosol)
   Genes: Ligilactobacillus_salivarius_MAG_01__testmultiplegenomes.RAST.CDS.1267

2. a-galactosidase (stachyose) (STYSGH)
   H2O + Stachyose <=> D-Galactose + Raffinose  (cytosol)
   Genes: Ligilactobacillus_salivarius_MAG_01__testmultiplegenomes.RAST.CDS.1267

3. Raffinose galactohydrolase (RAFGH), EC 3.2.1, 3.2.1.22
   H2O + Raffinose => D-Galactose + Sucrose  (cytosol)
   Genes: Ligilactobacillus_salivarius_MAG_01__testmultiplegenomes.RAST.CDS.1267

4. sucrose hydrolyzing enzyme (SUCR), EC 2.4.1.10, 2.4.1.4, 2.4.1.9
   H2O + Sucrose => D-Fructose + D-glucose  (cytosol)
   Genes: Ligilactobacillus_salivarius_MAG_01__testmultiplegenomes.RAST.CDS.667

Genes: Ligilactobacillus_salivarius_MAG_01__testmultiplegenomes.RAST.CDS.1267, Ligilactobacillus_salivarius_MAG_01__testmultiplegenomes.RAST.CDS.667